A KEGG organism pathway
Organism: Cedecea neteri ND14a (Prokaryotes > Bacteria > Enterobacteria > Cedecea) (part 6 of 10)
Projected from a reference pathway through KEGG orthologs, so not all of it need apply to this organism.

Further reactions:
  Propenoyl-CoA <=> Propanoyl-CoA. Propanoyl-CoA + NADP+ <=> Propenoyl-CoA + NADPH + H+ (R00919, EC 1.3.1.-). Catalysed by acrylyl-CoA reductase (NADPH): LH86_03120.
  2-Hydroxymuconate <=> gamma-Oxalocrotonate (R03966, EC 5.3.2.6). Catalysed by 4-oxalocrotonate tautomerase: LH86_15985, LH86_17430.
  Acetaldehyde <=> Acetyl-CoA. Acetaldehyde + CoA + NAD+ <=> Acetyl-CoA + NADH + H+ (R00228, EC 1.2.1.10). Catalysed by acetaldehyde dehydrogenase / alcohol dehydrogenase: LH86_17210.
  2-Hydroxy-5-methyl-cis,cis-muconate <=> 2-Oxo-5-methyl-cis-muconate (R05389, EC 5.3.2.6). Catalysed by 4-oxalocrotonate tautomerase: LH86_15985, LH86_17430.
  3-Oxo-OPC8-CoA <=> OPC6-CoA. OPC6-CoA + Acetyl-CoA <=> CoA + 3-Oxo-OPC8-CoA (R07891, EC 2.3.1.16). Catalysed by acetyl-CoA acyltransferase: fadA, fadI.
  3-Oxo-OPC6-CoA <=> OPC4-CoA. OPC4-CoA + Acetyl-CoA <=> CoA + 3-Oxo-OPC6-CoA (R07895, EC 2.3.1.16). Catalysed by acetyl-CoA acyltransferase: fadA, fadI.
  3-Oxo-OPC4-CoA <=> (+)-7-Isojasmonic acid CoA. (+)-7-Isojasmonic acid CoA + Acetyl-CoA <=> CoA + 3-Oxo-OPC4-CoA (R07899, EC 2.3.1.16). Catalysed by acetyl-CoA acyltransferase: fadA, fadI.
  2-Oxoglutarate <=> L-Glutamate. L-Glutamate + NADP+ + H2O <=> 2-Oxoglutarate + Ammonia + NADPH + H+ (R00248, EC 1.4.1.13, 1.4.1.4). Catalysed by glutamate dehydrogenase (NADP+): LH86_10470; glutamate synthase (NADPH) large chain: gltB (LH86_02980); glutamate synthase (NADPH) small chain: LH86_02985.
  trans-Anhydromevalonate 5-phosphate <=> Isopentenyl phosphate. trans-Anhydromevalonate 5-phosphate <=> Isopentenyl phosphate + CO2 (R12895, EC 4.1.1.126). Catalysed by flavin prenyltransferase: LH86_20355.
  L-Lysine <=> D-Lysine (R00460, EC 5.1.1.10). Catalysed by amino-acid racemase: LH86_01415.
  2-Oxoadipate <=> (R)-2-Hydroxyglutarate. 2-Oxoadipate + Oxygen <=> (R)-2-Hydroxyglutarate + CO2 (R13011, EC 1.13.11.93). Catalysed by 2-oxoadipate dioxygenase/decarboxylase: LH86_14455.
  (R)-2-Hydroxyglutarate <=> 2-Oxoglutarate (R13036, EC 1.1.-.-). Catalysed by (R)-2-hydroxyglutarate dehydrogenase: LH86_13945.
  Hydroxypyruvate <=> D-Glycerate. D-Glycerate + NAD+ <=> Hydroxypyruvate + NADH + H+ (R01388, EC 1.1.1.81). Catalysed by glyoxylate/hydroxypyruvate/2-ketogluconate reductase: LH86_04880; glyoxylate/hydroxypyruvate reductase: ghrA (LH86_12695).
  D-Glycerate <=> 2-Phospho-D-glycerate. D-Glycerate + ATP <=> 2-Phospho-D-glycerate + ADP (R08572, EC 2.7.1.165). Catalysed by glycerate 2-kinase: LH86_02945.
  2-Phosphoglycolate <=> Glycolate. 2-Phosphoglycolate + H2O <=> Glycolate + Orthophosphate (R01334, EC 3.1.3.18). Catalysed by phosphoglycolate phosphatase: LH86_03675.
  Hydroxypyruvate <=> D-Glycerate. D-Glycerate + NADP+ <=> Hydroxypyruvate + NADPH + H+ (R01392, EC 1.1.1.79, 1.1.1.81). Catalysed by glyoxylate/hydroxypyruvate/2-ketogluconate reductase: LH86_04880; glyoxylate/hydroxypyruvate reductase: ghrA.
  Uridine <=> alpha-D-Ribose 1-phosphate. Uridine + Orthophosphate <=> Uracil + alpha-D-Ribose 1-phosphate (R01876, EC 2.4.2.2, 2.4.2.3). Catalysed by uridine phosphorylase: LH86_02375, LH86_06145; purine/pyrimidine-nucleoside phosphorylase: LH86_10085.
  D-Xylulose <=> D-Xylulose 5-phosphate. ATP + D-Xylulose <=> ADP + D-Xylulose 5-phosphate (R01639, EC 2.7.1.17). Catalysed by xylulokinase: LH86_04945, LH86_20315.
  Cob(II)yrinate a,c diamide <=> Adenosyl cobyrinate a,c diamide. 2 ATP + 2 Cob(II)yrinate a,c diamide + [Reduced NADPH---hemoprotein reductase] <=> 2 Triphosphate + 2 Adenosyl cobyrinate a,c diamide + [Oxidized NADPH---hemoprotein reductase] (R12184, EC 2.5.1.17). Catalysed by cob(I)alamin adenosyltransferase: LH86_16980.
  Coproporphyrin III <=> Fe-coproporphyrin III. Fe-coproporphyrin III + 2 H+ <=> Coproporphyrin III + Fe2+ (R11329, EC 4.99.1.9). Catalysed by protoporphyrin/coproporphyrin ferrochelatase: LH86_21245.
  L-Leucine <=> 4-Methyl-2-oxopentanoate. L-Leucine + 2-Oxoglutarate <=> 4-Methyl-2-oxopentanoate + L-Glutamate (R01090, EC 2.6.1.42). Catalysed by branched-chain amino acid aminotransferase: LH86_05880.
  Oxaloacetate <=> L-Aspartate. L-Aspartate + 2-Oxoglutarate <=> Oxaloacetate + L-Glutamate (R00355, EC 2.6.1.1). Catalysed by aspartate aminotransferase: LH86_12250.
  Pyruvate <=> L-Alanine. L-Alanine + 2-Oxoglutarate <=> Pyruvate + L-Glutamate (R00258, EC 2.6.1.2). Catalysed by alanine-synthesizing transaminase: LH86_20210.
  N-Acetyl-L-citrulline <=> L-Citrulline. N-Acetyl-L-citrulline + H2O <=> Acetate + L-Citrulline (R09107, EC 3.5.1.16). Catalysed by acetylornithine deacetylase: LH86_05765, LH86_18730.
  Anthraniloyl-CoA <=> 2-Methylquinolin-4-ol. Anthraniloyl-CoA + 2 Malonyl-CoA <=> 2-Methylquinolin-4-ol + 3 CO2 + 3 CoA (R12049, EC 2.3.1.-). Catalysed by acyl carrier protein: LH86_13025.
  Indoleglycerol phosphate <=> Indole. Indoleglycerol phosphate <=> Indole + D-Glyceraldehyde 3-phosphate (R02340, EC 4.2.1.20). Catalysed by tryptophan synthase alpha chain: LH86_17045; tryptophan synthase beta chain: LH86_17040.
  Acetate <=> Acetyl-CoA. ATP + Acetate + CoA <=> AMP + Diphosphate + Acetyl-CoA (R00235, EC 6.2.1.1). Catalysed by acetyl-CoA synthetase: LH86_06830.
  CO2 <=> Formate. CO2 + Hydrogen <=> Formate (R12754, EC 1.17.98.5). Catalysed by formate dehydrogenase (hydrogenase) / hydrogen-dependent carbon dioxide reductase: LH86_05005, LH86_06840, LH86_06845.
  5,10-Methylenetetrahydrofolate <=> 5-Methyltetrahydrofolate. 5-Methyltetrahydrofolate + NAD+ <=> 5,10-Methylenetetrahydrofolate + NADH + H+ (R07168, EC 1.5.1.54). Catalysed by methylenetetrahydrofolate reductase (NADH): metF (LH86_05750).
  Thiamin monophosphate <=> Thiamine. Thiamin monophosphate + H2O <=> Thiamine + Orthophosphate (R02135, EC 3.1.3.1, 3.1.3.100). Catalysed by alkaline phosphatase: LH86_10050; ribosome biogenesis GTPase / thiamine phosphate phosphatase: LH86_07490.
  UDP-N-acetyl-alpha-D-glucosamine <=> UDP-2-acetamido-2,6-dideoxy-beta-L-arabino-hexos-4-ulose. UDP-N-acetyl-alpha-D-glucosamine <=> UDP-2-acetamido-2,6-dideoxy-beta-L-arabino-hexos-4-ulose + H2O (R09697, EC 4.2.1.115). Catalysed by UDP-N-acetylglucosamine 4,6-dehydratase: LH86_19210.
  2-trans,6-trans-Farnesal <=> Farnesoic acid. 2-trans,6-trans-Farnesal + NAD+ + H2O <=> Farnesoic acid + NADH + H+ (R08146, EC 1.2.1.3). Catalysed by aldehyde dehydrogenase (NAD+): LH86_15290.
  (S)-Allantoin <=> Allantoate. (S)-Allantoin + H2O <=> Allantoate (R02425, EC 3.5.2.5). Catalysed by allantoinase: LH86_09590.
  L-Threonine <=> 2-Oxobutanoate. L-Threonine <=> 2-Oxobutanoate + Ammonia (R00996, EC 4.3.1.19). Catalysed by threonine dehydratase: LH86_01780, LH86_05890.
  (Gal)1 (GlcNAc)2 (S)1 <=> (Gal)1 (GlcNAc)1 (S)1. G13074 + H2O <=> G01391 + N-Acetyl-D-glucosamine (R07809, EC 3.2.1.52). Catalysed by hexosaminidase: LH86_02610.
  (Gal)1 (GlcNAc)2 (S)2 <=> (Gal)1 (GlcNAc)1 (S)1. G13073 + H2O <=> G01391 + N-Acetyl-D-glucosamine 6-sulfate (R07810, EC 3.2.1.52). Catalysed by hexosaminidase: LH86_02610.
  7,8-Dihydroneopterin 3'-triphosphate <=> 6-Pyruvoyltetrahydropterin. 7,8-Dihydroneopterin 3'-triphosphate <=> 6-Pyruvoyltetrahydropterin + Triphosphate (R04286, EC 4.2.3.12). Catalysed by 6-pyruvoyltetrahydropterin/6-carboxytetrahydropterin synthase: LH86_01040.
  Ammonia <=> L-Glutamine. ATP + L-Glutamate + Ammonia <=> ADP + Orthophosphate + L-Glutamine (R00253, EC 6.3.1.2). Catalysed by glutamine synthetase: glnA (LH86_05365).
  (2R)-3-Sulfolactate <=> 3-Sulfopyruvate. (2R)-3-Sulfolactate + NAD+ <=> 3-Sulfopyruvate + NADH + H+ (R07136, EC 1.1.1.37). Catalysed by malate dehydrogenase: LH86_03030.
  L-Aspartate 4-semialdehyde <=> L-2,4-Diaminobutanoate. L-Glutamate + L-Aspartate 4-semialdehyde <=> 2-Oxoglutarate + L-2,4-Diaminobutanoate (R06977, EC 2.6.1.76). Catalysed by diaminobutyrate-2-oxoglutarate transaminase: LH86_06735.
  3-Oxopropanoate <=> Acetyl-CoA. 3-Oxopropanoate + CoA + NAD+ <=> Acetyl-CoA + CO2 + NADH + H+ (R00705, EC 1.2.1.18, 1.2.1.27). Catalysed by malonate-semialdehyde dehydrogenase (acetylating) / methylmalonate-semialdehyde dehydrogenase: LH86_02030.
  3-Oxopropanoate <=> Acetyl-CoA. 3-Oxopropanoate + CoA + NADP+ <=> Acetyl-CoA + CO2 + NADPH + H+ (R00706, EC 1.2.1.18). Catalysed by malonate-semialdehyde dehydrogenase (acetylating) / methylmalonate-semialdehyde dehydrogenase: LH86_02030.
  O-Phospho-L-homoserine <=> L-Threonine. O-Phospho-L-homoserine + H2O <=> L-Threonine + Orthophosphate (R01466, EC 4.2.3.1). Catalysed by threonine synthase: LH86_08695.
  Reduced FMN <=> FMN. Reduced FMN + NAD+ <=> FMN + NADH + H+ (R05705, EC 1.5.1.41). Catalysed by NAD(P)H-flavin reductase: fre (LH86_06205).
  Ascorbate <=> L-Ascorbate 6-phosphate. Protein N(pi)-phospho-L-histidine + Ascorbate <=> Protein histidine + L-Ascorbate 6-phosphate (R07671, EC 2.7.1.194). Catalysed by ascorbate PTS system EIIA or EIIAB component: LH86_20270; ascorbate PTS system EIIB component: LH86_20265; ascorbate PTS system EIIC component: LH86_20260.
  L-Serine <=> Pyruvate. L-Serine <=> Pyruvate + Ammonia (R00220, EC 4.3.1.17, 4.3.1.19). Catalysed by L-serine dehydratase: LH86_01215, LH86_17765; threonine dehydratase: LH86_01780, LH86_05890.
  3-Aminopropanal <=> beta-Alanine. 3-Aminopropanal + NAD+ + H2O <=> beta-Alanine + NADH + H+ (R00904, EC 1.2.1.3). Catalysed by aldehyde dehydrogenase (NAD+): LH86_15290.
  8-Amino-7-(carboxyamino)nonanoate <=> Dethiobiotin. 8-Amino-7-(carboxyamino)nonanoate + ATP <=> Dethiobiotin + ADP + Orthophosphate (R12934, EC 6.3.3.3). Catalysed by dethiobiotin synthetase: bioD, LH86_14880.
  Decaprenol phosphate + UDP-N-acetyl-D-glucosamine <=> GlcNAc-pyrophosphoryldecaprenol. UDP-N-acetyl-D-glucosamine + Decaprenol phosphate <=> UMP + GlcNAc-pyrophosphoryldecaprenol (R12075, EC 2.7.8.35). Catalysed by UDP-GlcNAc:undecaprenyl-phosphate/decaprenyl-phosphate GlcNAc-1-phosphate transferase: LH86_05945.
  1D-myo-Inositol 3-phosphate <=> myo-Inositol. 1D-myo-Inositol 3-phosphate + H2O <=> myo-Inositol + Orthophosphate (R01187, EC 3.1.3.25). Catalysed by myo-inositol-1(or 4)-monophosphatase: LH86_15595, LH86_21775.
  N4-Acetylaminobutanal <=> 4-Acetamidobutanoate. N4-Acetylaminobutanal + NAD+ + H2O <=> 4-Acetamidobutanoate + NADH + H+ (R05050, EC 1.2.1.3). Catalysed by aldehyde dehydrogenase (NAD+): LH86_15290.
  (S)-Malate <=> Pyruvate + CO2. (S)-Malate + NADP+ <=> Pyruvate + CO2 + NADPH + H+ (R00216, EC 1.1.1.40). Catalysed by malate dehydrogenase (oxaloacetate-decarboxylating)(NADP+): LH86_20910.
  sn-Glycerol 3-phosphate <=> 1-Acyl-sn-glycerol 3-phosphate. sn-Glycerol 3-phosphate + Acyl-CoA <=> 1-Acyl-sn-glycerol 3-phosphate + CoA (R00851, EC 2.3.1.15). Catalysed by glycerol-3-phosphate O-acyltransferase: LH86_06620.
  1-Acyl-sn-glycerol 3-phosphate <=> Phosphatidate. Phosphatidate + CoA <=> 1-Acyl-sn-glycerol 3-phosphate + Acyl-CoA (R02241, EC 2.3.1.51). Catalysed by 1-acyl-sn-glycerol-3-phosphate acyltransferase: LH86_02135.
  2,5-Dioxopentanoate <=> 2-Oxoglutarate. 2,5-Dioxopentanoate + NADP+ + H2O <=> 2-Oxoglutarate + NADPH + H+ (R00264, EC 1.2.1.3). Catalysed by aldehyde dehydrogenase (NAD+): LH86_15290.
  (S)-1-Pyrroline-5-carboxylate <=> L-Proline. L-Proline + NAD+ <=> (S)-1-Pyrroline-5-carboxylate + NADH + H+ (R01248, EC 1.5.1.2). Catalysed by pyrroline-5-carboxylate reductase: LH86_10060.
  1,6-Anhydro-N-acetyl-beta-muramate <=> N-Acetylmuramic acid 6-phosphate. ATP + 1,6-Anhydro-N-acetyl-beta-muramate + H2O <=> ADP + N-Acetylmuramic acid 6-phosphate (R12755, EC 2.7.1.170). Catalysed by anhydro-N-acetylmuramic acid kinase: anmK (LH86_14200).
  Prephenate <=> L-Arogenate. Oxaloacetate + L-Arogenate <=> L-Aspartate + Prephenate (R01731, EC 2.6.1.57). Catalysed by aromatic-amino-acid transaminase: LH86_06680.
  alpha-D-Glucose 6-phosphate <=> D-Glucose 1-phosphate. D-Glucose 1-phosphate <=> alpha-D-Glucose 6-phosphate (R00959, EC 5.4.2.2). Catalysed by phosphoglucomutase: LH86_11025.
  Pectin <=> Pectate. Pectin + n H2O <=> n Methanol + Pectate (R02362, EC 3.1.1.11). Catalysed by pectinesterase: LH86_11300.
  L-Ornithine <=> D-Ornithine (R00672, EC 5.1.1.10). Catalysed by amino-acid racemase: LH86_01415.
  L-Arogenate <=> L-Phenylalanine. L-Arogenate <=> L-Phenylalanine + H2O + CO2 (R00691, EC 4.2.1.51). Catalysed by chorismate mutase / prephenate dehydratase: pheA.
  N-Acetyl-D-glucosamine <=> N-Acetyl-D-glucosamine 6-phosphate. ATP + N-Acetyl-D-glucosamine <=> ADP + N-Acetyl-D-glucosamine 6-phosphate (R01201, EC 2.7.1.59). Catalysed by N-acetylglucosamine kinase: LH86_13205.
  L-Ornithine <=> Putrescine. L-Ornithine <=> Putrescine + CO2 (R00670, EC 4.1.1.17). Catalysed by ornithine decarboxylase: LH86_01970.
  GDP-4-dehydro-6-deoxy-D-mannose <=> GDP-L-fucose. GDP-L-fucose + NADP+ <=> GDP-4-dehydro-6-deoxy-D-mannose + NADPH + H+ (R05692, EC 1.1.1.271). Catalysed by GDP-L-fucose synthase: LH86_19305.
  Hexadecanoic acid <=> Palmitoyl-CoA. ATP + Hexadecanoic acid + CoA <=> AMP + Palmitoyl-CoA + Diphosphate (R01280, EC 6.2.1.3). Catalysed by long-chain-fatty-acid---CoA ligase: LH86_17725.
  Ubiquinone + NADH + H+ => Ubiquinol + NAD+. Ubiquinone + NADH + H+ + 4 H+ <=> Ubiquinol + NAD+ + 4 H+ (R11945, EC 7.1.1.2). Catalysed by NADH-quinone oxidoreductase subunit A: LH86_20200; NADH-quinone oxidoreductase subunit B: LH86_20195; NADH-quinone oxidoreductase subunit E: LH86_20185; NADH-quinone oxidoreductase subunit F: LH86_20180; NADH-quinone oxidoreductase subunit G: LH86_20175; NADH-quinone oxidoreductase subunit H: LH86_20170; NADH-quinone oxidoreductase subunit I: LH86_20165; NADH-quinone oxidoreductase subunit J: LH86_20160; NADH-quinone oxidoreductase subunit K: LH86_20155; NADH-quinone oxidoreductase subunit L: LH86_20150; NADH-quinone oxidoreductase subunit M: LH86_20145; NADH-quinone oxidoreductase subunit N: LH86_20140; NADH-quinone oxidoreductase subunit C/D: LH86_20190.
  2-Oxoadipate <=> Glutaryl-CoA. 2-Oxoadipate + CoA + NAD+ <=> Glutaryl-CoA + CO2 + NADH + H+ (R01933, EC 1.2.1.-). Catalysed by dihydrolipoyl dehydrogenase: LH86_09125; 2-oxoglutarate dehydrogenase E2 component (dihydrolipoamide succinyltransferase): LH86_11125.
  Malonyl-[acyl-carrier protein] + Hexadecanoyl-[acp] <=> 3-Oxostearoyl-[acp]. Hexadecanoyl-[acp] + Malonyl-[acyl-carrier protein] <=> 3-Oxostearoyl-[acp] + Acyl-carrier protein + CO2 (R07762, EC 2.3.1.179, 2.3.1.41). Catalysed by 3-oxoacyl-[acyl-carrier-protein] synthase I: LH86_20425; 3-oxoacyl-[acyl-carrier-protein] synthase II: LH86_01515, LH86_13030.
  3-Oxostearoyl-[acp] <=> (3R)-3-Hydroxyoctadecanoyl-[acyl-carrier protein]. 3-Oxostearoyl-[acp] + NADPH + H+ <=> (3R)-3-Hydroxyoctadecanoyl-[acyl-carrier protein] + NADP+ (R07763, EC 1.1.1.100). Catalysed by 3-oxoacyl-[acyl-carrier protein] reductase: fabG, LH86_16110.
  (3R)-3-Hydroxyoctadecanoyl-[acyl-carrier protein] <=> (2E)-Octadecenoyl-[acp]. (3R)-3-Hydroxyoctadecanoyl-[acyl-carrier protein] <=> (2E)-Octadecenoyl-[acp] + H2O (R07764, EC 2.3.1.-, 4.2.1.-). Catalysed by 3-hydroxyacyl-[acyl-carrier-protein] dehydratase: LH86_09380.
  (2E)-Octadecenoyl-[acp] <=> Octadecanoyl-[acyl-carrier protein]. (2E)-Octadecenoyl-[acp] + NADH + H+ <=> Octadecanoyl-[acyl-carrier protein] + NAD+ (R07765, EC 1.3.1.9). Catalysed by enoyl-[acyl-carrier protein] reductase I: LH86_16845.
  Octanoic acid <=> [Lipoyl-carrier protein E2]-N6-octanoyl-L-lysine. ATP + Octanoic acid + Lipoyl-carrier protein E2 <=> [Lipoyl-carrier protein E2]-N6-octanoyl-L-lysine + AMP + Diphosphate (R12429, EC 6.3.1.20). Catalysed by lipoate---protein ligase: lplA (LH86_08585).
  Retinol <=> Retinal. Retinol + NAD+ <=> Retinal + NADH + H+ (R02124, EC 1.1.1.1). Catalysed by alcohol dehydrogenase: LH86_04125; S-(hydroxymethyl)glutathione dehydrogenase / alcohol dehydrogenase: LH86_15205.
  CoA <=> Acyl-carrier protein. CoA + Apo-[acyl-carrier protein] <=> Adenosine 3',5'-bisphosphate + Acyl-carrier protein (R01625, EC 2.7.8.7). Catalysed by holo-[acyl-carrier protein] synthase: acpS (LH86_00175).
  Acyl-carrier protein <=> Pantetheine 4'-phosphate. Acyl-carrier protein + H2O <=> Pantetheine 4'-phosphate + Apo-[acyl-carrier protein] (R01623, EC 3.1.4.14). Catalysed by acyl carrier protein phosphodiesterase: LH86_10160.
  Pantetheine 4'-phosphate <=> Dephospho-CoA. Dephospho-CoA + H2O <=> Pantetheine 4'-phosphate + AMP (R03036, EC 3.6.1.9). Catalysed by nucleoside triphosphate diphosphatase: mazG (LH86_01140).
  Acetoacetyl-CoA <=> (S)-3-Hydroxybutanoyl-CoA. (S)-3-Hydroxybutanoyl-CoA + NADP+ <=> Acetoacetyl-CoA + NADPH + H+ (R01976, EC 1.1.1.157). Catalysed by 3-hydroxybutyryl-CoA dehydrogenase: LH86_15480, LH86_17510.
  (S)-3-Hydroxybutanoyl-CoA <=> (R)-3-Hydroxybutanoyl-CoA (R03276, EC 5.1.2.3). Catalysed by 3-hydroxyacyl-CoA dehydrogenase / enoyl-CoA hydratase / 3-hydroxybutyryl-CoA epimerase: fadJ; 3-hydroxyacyl-CoA dehydrogenase / enoyl-CoA hydratase / 3-hydroxybutyryl-CoA epimerase / enoyl-CoA isomerase: fadB.
  3-Oxopropanoate <=> beta-Alanine. beta-Alanine + 2-Oxoglutarate <=> 3-Oxopropanoate + L-Glutamate (R00908, EC 2.6.1.19). Catalysed by 4-aminobutyrate aminotransferase: LH86_04005.
  Propanoyl-CoA <=> Propanoyl phosphate. Propanoyl-CoA + Orthophosphate <=> Propanoyl phosphate + CoA (R00921, EC 2.3.1.8). Catalysed by phosphate acetyltransferase: LH86_20245.
  Propanoyl-CoA <=> 2-Methylacetoacetyl-CoA. Propanoyl-CoA + Acetyl-CoA <=> CoA + 2-Methylacetoacetyl-CoA (R00927, EC 2.3.1.16). Catalysed by acetyl-CoA acyltransferase: fadA, fadI.
  2,5-Dichloro-4-oxohex-2-enedioate <=> 2,5-Dichloro-carboxymethylenebut-2-en-4-olide. 2,5-Dichloro-carboxymethylenebut-2-en-4-olide + H2O <=> 2,5-Dichloro-4-oxohex-2-enedioate (R06835, EC 3.1.1.45). Catalysed by carboxymethylenebutenolidase: LH86_06140.
  Fumarate <=> L-Aspartate. L-Aspartate <=> Fumarate + Ammonia (R00490, EC 4.3.1.1). Catalysed by aspartate ammonia-lyase: aspA (LH86_07150).
  L-Glutamate <=> L-Glutamine. L-Glutamine + H2O <=> L-Glutamate + Ammonia (R00256, EC 3.5.1.2, 6.3.5.5). Catalysed by glutaminase: LH86_16480; carbamoyl-phosphate synthase large subunit: carB, LH86_18410; carbamoyl-phosphate synthase small subunit: LH86_08795.
  2-Oxoglutaramate <=> 2-Oxoglutarate. 2-Oxoglutaramate + H2O <=> 2-Oxoglutarate + Ammonia (R00269, EC 3.5.1.3). Catalysed by omega-amidase: LH86_09630.
  L-Glutamate <=> D-Glutamate (R00260, EC 5.1.1.3). Catalysed by glutamate racemase: LH86_05820.
  2-Oxoglutarate <=> L-Glutamate. 2 L-Glutamate + NADP+ <=> L-Glutamine + 2-Oxoglutarate + NADPH + H+ (R00114, EC 1.4.1.13). Catalysed by glutamate synthase (NADPH) large chain: gltB; glutamate synthase (NADPH) small chain: LH86_02985.
  L-Glutamate <=> (S)-1-Pyrroline-5-carboxylate. (S)-1-Pyrroline-5-carboxylate + NAD+ + 2 H2O <=> L-Glutamate + NADH + H+ (R00707, EC 1.2.1.88). Catalysed by RHH-type transcriptional regulator, proline utilization regulon repressor / proline dehydrogenase / delta 1-pyrroline-5-carboxylate dehydrogenase: putA.
  Glyoxylate <=> Glycolate. Glycolate + NADP+ <=> Glyoxylate + NADPH + H+ (R00465, EC 1.1.1.79). Catalysed by glyoxylate/hydroxypyruvate/2-ketogluconate reductase: LH86_04880; glyoxylate/hydroxypyruvate reductase: ghrA.
  (4R)-4-Hydroxy-2-oxoglutarate <=> L-erythro-4-Hydroxyglutamate. L-erythro-4-Hydroxyglutamate + 2-Oxoglutarate <=> (4R)-4-Hydroxy-2-oxoglutarate + L-Glutamate (R05052, EC 2.6.1.1). Catalysed by aspartate aminotransferase: LH86_12250.
  L-erythro-4-Hydroxyglutamate <=> L-1-Pyrroline-3-hydroxy-5-carboxylate. L-1-Pyrroline-3-hydroxy-5-carboxylate + NAD+ + 2 H2O <=> L-erythro-4-Hydroxyglutamate + NADH + H+ (R04444, EC 1.2.1.88). Catalysed by RHH-type transcriptional regulator, proline utilization regulon repressor / proline dehydrogenase / delta 1-pyrroline-5-carboxylate dehydrogenase: putA.
  L-erythro-4-Hydroxyglutamate <=> L-1-Pyrroline-3-hydroxy-5-carboxylate. L-1-Pyrroline-3-hydroxy-5-carboxylate + NADP+ + 2 H2O <=> L-erythro-4-Hydroxyglutamate + NADPH + H+ (R04445, EC 1.2.1.88). Catalysed by RHH-type transcriptional regulator, proline utilization regulon repressor / proline dehydrogenase / delta 1-pyrroline-5-carboxylate dehydrogenase: putA.
  L-erythro-4-Hydroxyglutamate <=> L-4-Hydroxyglutamate semialdehyde. L-erythro-4-Hydroxyglutamate + NADH + H+ <=> L-4-Hydroxyglutamate semialdehyde + NAD+ + H2O (R05051, EC 1.2.1.88). Catalysed by RHH-type transcriptional regulator, proline utilization regulon repressor / proline dehydrogenase / delta 1-pyrroline-5-carboxylate dehydrogenase: putA.
  Pyridoxine <=> Pyridoxine phosphate. ATP + Pyridoxine <=> ADP + Pyridoxine phosphate (R01909, EC 2.7.1.35). Catalysed by pyridoxine kinase: LH86_14220, pdxK (LH86_20845).
  Glycine <=> L-2-Amino-3-oxobutanoic acid. Acetyl-CoA + Glycine <=> CoA + L-2-Amino-3-oxobutanoic acid (R00371, EC 2.3.1.29). Catalysed by glycine C-acetyltransferase: LH86_05560.
  Glycine <=> L-Threonine. L-Threonine <=> Glycine + Acetaldehyde (R00751, EC 4.1.2.48). Catalysed by threonine aldolase: LH86_11990.
  L-Threonine <=> L-2-Amino-3-oxobutanoic acid. L-Threonine + NAD+ <=> L-2-Amino-3-oxobutanoic acid + NADH + H+ (R01465, EC 1.1.1.103). Catalysed by threonine 3-dehydrogenase: tdh (LH86_05565).
  Ammonia <=> Hydroxylamine. Ammonia + NAD+ + H2O <=> Hydroxylamine + NADH + H+ (R00143, EC 1.7.99.1). Catalysed by hydroxylamine reductase: LH86_12010.
  Ammonia <=> Carbamoyl phosphate. ATP + Ammonia + HCO3- <=> ADP + Carbamoyl phosphate + H2O (R00150, EC 2.7.2.2). Catalysed by carbamate kinase: LH86_02575.
  Carbamoyl phosphate + Oxamate <=> Oxalureate. Carbamoyl phosphate + Oxamate <=> Orthophosphate + Oxalureate (R02937, EC 2.1.3.5). Catalysed by oxamate carbamoyltransferase: LH86_09600.
  Pyruvate <=> (S)-Lactate. (S)-Lactate + 2 Ferricytochrome c <=> Pyruvate + 2 Ferrocytochrome c + 2 H+ (R00196, EC 1.1.2.3). Catalysed by L-lactate dehydrogenase (cytochrome): lldD (LH86_10500).
  Acetate <=> Acetyl adenylate. ATP + Acetate <=> Diphosphate + Acetyl adenylate (R00316, EC 6.2.1.1). Catalysed by acetyl-CoA synthetase: LH86_06830.
  Acetyl adenylate <=> Acetyl-CoA. Acetyl adenylate + CoA <=> AMP + Acetyl-CoA (R00236, EC 6.2.1.1). Catalysed by acetyl-CoA synthetase: LH86_06830.
  Acetaldehyde <=> Acetate. Acetaldehyde + NAD+ + H2O <=> Acetate + NADH + H+ (R00710, EC 1.2.1.3). Catalysed by aldehyde dehydrogenase (NAD+): LH86_15290.
  Acetaldehyde <=> Acetate. Acetaldehyde + NADP+ + H2O <=> Acetate + NADPH + H+ (R00711, EC 1.2.1.-). Catalysed by aldehyde dehydrogenase: LH86_04350.
  Methylphosphonate <=> alpha-D-Ribose 1-methylphosphonate 5-triphosphate. ATP + Methylphosphonate <=> alpha-D-Ribose 1-methylphosphonate 5-triphosphate + Adenine (R10185, EC 2.7.8.37). Catalysed by alpha-D-ribose 1-methylphosphonate 5-triphosphate synthase subunit PhnL: LH86_06950; alpha-D-ribose 1-methylphosphonate 5-triphosphate synthase subunit PhnI: LH86_06965; alpha-D-ribose 1-methylphosphonate 5-triphosphate synthase subunit PhnH: phnH (LH86_06970); alpha-D-ribose 1-methylphosphonate 5-triphosphate synthase subunit PhnG: LH86_06975.
  alpha-D-Ribose 1-methylphosphonate 5-triphosphate <=> alpha-D-Ribose 1-methylphosphonate 5-phosphate. alpha-D-Ribose 1-methylphosphonate 5-triphosphate + H2O <=> alpha-D-Ribose 1-methylphosphonate 5-phosphate + Diphosphate (R10186, EC 3.6.1.63). Catalysed by alpha-D-ribose 1-methylphosphonate 5-triphosphate diphosphatase: LH86_06945.
  alpha-D-Ribose 1-methylphosphonate 5-phosphate <=> alpha-D-Ribose 1,2-cyclic phosphate 5-phosphate. alpha-D-Ribose 1-methylphosphonate 5-phosphate + S-Adenosyl-L-methionine + Reduced acceptor <=> alpha-D-Ribose 1,2-cyclic phosphate 5-phosphate + Methane + L-Methionine + 5'-Deoxyadenosine + Acceptor (R10204, EC 4.7.1.1). Catalysed by alpha-D-ribose 1-methylphosphonate 5-phosphate C-P lyase: LH86_06960.
  alpha-D-Ribose 1,2-cyclic phosphate 5-phosphate <=> D-Ribose 1,5-bisphosphate. alpha-D-Ribose 1,2-cyclic phosphate 5-phosphate + H2O <=> D-Ribose 1,5-bisphosphate (R10205, EC 3.1.4.55). Catalysed by phosphoribosyl 1,2-cyclic phosphate phosphodiesterase: phnP (LH86_06930).
  D-Ribose 1,5-bisphosphate <=> 5-Phospho-alpha-D-ribose 1-diphosphate. D-Ribose 1,5-bisphosphate + ATP <=> 5-Phospho-alpha-D-ribose 1-diphosphate + ADP (R06836, EC 2.7.4.23). Catalysed by ribose 1,5-bisphosphokinase: LH86_06940.
  Acetyl phosphate <=> Acetate. Acetyl phosphate + H2O <=> Acetate + Orthophosphate (R00317, EC 3.6.1.7). Catalysed by acylphosphatase: LH86_12430.
  Pyruvate <=> Acetyl-CoA. Acetyl-CoA + Formate <=> CoA + Pyruvate (R00212, EC 2.3.1.54). Catalysed by formate C-acetyltransferase: LH86_01765, LH86_12135.
  Pyruvate <=> (R)-Lactate. (R)-Lactate + NAD+ <=> Pyruvate + NADH + H+ (R00704, EC 1.1.1.28). Catalysed by D-lactate dehydrogenase (quinone): LH86_11505; D-lactate dehydrogenase: LH86_15375.
  Pyruvate <=> L-Cysteine. L-Cysteine + H2O <=> Hydrogen sulfide + Pyruvate + Ammonia (R00782, EC 4.4.1.1, 4.4.1.13). Catalysed by cystathionine gamma-lyase: LH86_15770; cysteine-S-conjugate beta-lyase: LH86_02075, LH86_02335; cysteine-S-conjugate beta-lyase: LH86_14330, LH86_18135.
  L-Cystine <=> Thiocysteine. L-Cystine + H2O <=> Pyruvate + Ammonia + Thiocysteine (R02408, EC 4.4.1.1, 4.4.1.13). Catalysed by cystathionine gamma-lyase: LH86_15770; cysteine-S-conjugate beta-lyase: LH86_02075, LH86_02335; cysteine-S-conjugate beta-lyase: LH86_14330, LH86_18135.
  L-Cysteate <=> 3-Sulfopyruvate. L-Cysteate + 2-Oxoglutarate <=> 3-Sulfopyruvate + L-Glutamate (R02433, EC 2.6.1.1). Catalysed by aspartate aminotransferase: LH86_12250.
  D-Alanine <=> D-Alanyl-D-alanine. ATP + 2 D-Alanine <=> ADP + Orthophosphate + D-Alanyl-D-alanine (R01150, EC 6.3.2.4). Catalysed by D-alanine-D-alanine ligase: ddl (LH86_09010), LH86_10035.
  D-Alanine <=> O-D-Alanyl-poly(ribitol phosphate). ATP + D-Alanine + Poly(ribitol phosphate) <=> AMP + Diphosphate + O-D-Alanyl-poly(ribitol phosphate) (R02718, EC 6.1.1.13). Catalysed by D-alanine--poly(phosphoribitol) ligase subunit 1: LH86_09820; D-alanine--poly(phosphoribitol) ligase subunit 2: LH86_09815.
  Pyruvate <=> Mercaptopyruvate. Mercaptopyruvate + Thioredoxin <=> Hydrogen sulfide + Pyruvate + Thioredoxin disulfide (R03105, EC 2.8.1.2). Catalysed by thiosulfate/3-mercaptopyruvate sulfurtransferase: LH86_15730, sseA (LH86_21715).
  L-Cysteine <=> D-Cysteine (R00903, EC 5.1.1.10). Catalysed by amino-acid racemase: LH86_01415.
  D-Cysteine <=> Pyruvate. D-Cysteine + H2O <=> Hydrogen sulfide + Ammonia + Pyruvate (R01874, EC 4.4.1.15). Catalysed by D-cysteine desulfhydrase: LH86_15740, LH86_18390.
  Pyruvate <=> Acetate. Pyruvate + Ubiquinone + H2O <=> Acetate + Ubiquinol + CO2 (R03145, EC 1.2.5.1). Catalysed by pyruvate dehydrogenase (quinone): LH86_11995.
  3-Sulfinylpyruvate <=> 3-Sulfino-L-alanine. 3-Sulfino-L-alanine + 2-Oxoglutarate <=> 3-Sulfinylpyruvate + L-Glutamate (R02619, EC 2.6.1.1). Catalysed by aspartate aminotransferase: LH86_12250.
  L-Cysteine + [Enzyme]-cysteine <=> [Enzyme]-S-sulfanylcysteine. [Enzyme]-cysteine + L-Cysteine <=> [Enzyme]-S-sulfanylcysteine + L-Alanine (R07460, EC 2.8.1.7). Catalysed by cysteine desulfurase: LH86_21760.
  Pyruvate <=> (R)-Lactate. (R)-Lactate + Quinone <=> Pyruvate + Hydroquinone (R11591, EC 1.1.5.12). Catalysed by D-lactate dehydrogenase (quinone): LH86_11505.
  Mercaptopyruvate <=> L-Cysteine. L-Cysteine + 2-Oxoglutarate <=> Mercaptopyruvate + Glutamate (R00896, EC 2.6.1.1). Catalysed by aspartate aminotransferase: LH86_12250.
  Methylglyoxal <=> Hydroxyacetone. Methylglyoxal + NADPH + H+ <=> Hydroxyacetone + NADP+ (R02528, EC 1.1.1.-). Catalysed by NADP-dependent alcohol dehydrogenase: LH86_02090.
  Phosphoenolpyruvate <=> Pyruvate. Nucleoside triphosphate + Pyruvate <=> NDP + Phosphoenolpyruvate (R02320, EC 2.7.1.40). Catalysed by pyruvate kinase: LH86_14005, LH86_18030.
  Oxaloacetate <=> L-Aspartate. L-Aspartate + H2O + Oxygen <=> Oxaloacetate + Ammonia + Hydrogen peroxide (R00357, EC 1.4.3.16). Catalysed by L-aspartate oxidase: LH86_00235.
  2-Oxoglutarate <=> Succinyl-CoA. 2-Oxoglutarate + CoA + NAD+ <=> Succinyl-CoA + CO2 + NADH + H+ (R08549, EC 1.2.1.105). Catalysed by 2-oxoglutarate dehydrogenase E1 component: LH86_11120; dihydrolipoyl dehydrogenase: LH86_09125; 2-oxoglutarate dehydrogenase E2 component (dihydrolipoamide succinyltransferase): LH86_11125.
  D-Glutamate <=> D-Glutamine. D-Glutamine + H2O <=> D-Glutamate + Ammonia (R01579, EC 3.5.1.2). Catalysed by glutaminase: LH86_16480.
  L-Glutamine <=> D-Glutamine (R00579, EC 5.1.1.10). Catalysed by amino-acid racemase: LH86_01415.
  Long-chain acyl-[acyl-carrier protein] <=> 5'-Methylthioadenosine. Acyl-[acyl-carrier protein] + S-Adenosyl-L-methionine <=> Acyl-carrier protein + 5'-Methylthioadenosine + N-Acyl-L-homoserine lactone (R08940, EC 2.3.1.184). Catalysed by acyl homoserine lactone synthase: LH86_18890.
  2-Methylprop-2-enoyl-CoA <=> (S)-3-Hydroxyisobutyryl-CoA. 2-Methylprop-2-enoyl-CoA + H2O <=> (S)-3-Hydroxyisobutyryl-CoA (R04224, EC 4.2.1.17). Catalysed by enoyl-CoA hydratase: LH86_15470; 3-hydroxyacyl-CoA dehydrogenase / enoyl-CoA hydratase / 3-hydroxybutyryl-CoA epimerase: fadJ; 3-hydroxyacyl-CoA dehydrogenase / enoyl-CoA hydratase / 3-hydroxybutyryl-CoA epimerase / enoyl-CoA isomerase: fadB.

The pathway described above: Metabolic pathways - Cedecea neteri ND14a
KEGG pathway cen01100
